AGORA2 Escherichia coli PA28: Fructose and mannose metabolism
Organism: Escherichia coli PA28
19 reactions and 22 genes.

reaction | equation | compartment | EC | gene rule | PMID
D-Fructose 1-Phosphate D-Glyceraldehyde-3-Phosphate-Lyase | D-Fructose 1-phosphate <-> Dihydroxyacetone phosphate + D-Glyceraldehyde | cytosol | 4.1.2.13 | ECPA28_RS07340 | -
L-fuculose 1-phosphate aldolase | L-Fuculose 1-phosphate <-> Dihydroxyacetone phosphate + (S)-lactaldehyde | cytosol | 4.1.2.17 | ECPA28_RS08005 | -
Rhamnulose-1-phosphate aldolase | L-Rhamnulose 1-phosphate <-> Dihydroxyacetone phosphate + (S)-lactaldehyde | cytosol | 4.1.2.19 | ECPA28_RS02300 | -
L-fucose isomerase | L-fucose <-> L-fuculose | cytosol | 5.3.1.25 | ECPA28_RS07995 | -
L-fuculokinase | ATP + L-fuculose -> ADP + L-Fuculose 1-phosphate + H+ | cytosol | 2.7.1.51 | ECPA28_RS07990 | -
Hexokinase (D-Mannose:ATP) | ATP + D-Mannose -> ADP + H+ + D-Mannose 6-phosphate | cytosol | 2.7.1.1, 2.7.1.7 | - | -
Mannose-6-Phosphate Isomerase | D-Mannose 6-phosphate <-> D-Fructose 6-phosphate | cytosol | 5.3.1.8 | ECPA28_RS12155 or ECPA28_RS14780 or ECPA28_RS12235 | -
mannitol-1-phosphate 5-dehydrogenase | D-Mannitol 1-phosphate + NAD+ <-> D-Fructose 6-phosphate + H+ + NADH | cytosol | 1.1.1.17 | ECPA28_RS04005 | -
sorbitol-6-phosphate dehydrogenase | NAD+ + D-Sorbitol 6-phosphate <-> D-Fructose 6-phosphate + H+ + NADH | cytosol | 1.1.1.140 | ECPA28_RS01695 or ECPA28_RS08485 | -
Phosphomannomutase | D-Mannose 1-phosphate <-> D-Mannose 6-phosphate | cytosol | 5.4.2.8 | ECPA28_RS12160 or ECPA28_RS12240 | -
Mannose-1-Phosphate Guanylyltransferase (GDP) | GDP + H+ + D-Mannose 1-phosphate -> GDP-alpha-D-mannose(2-) + phosphate | cytosol | 2.7.7.22 | ECPA28_RS12235 or ECPA28_RS12155 | -
GDP-D-Mannose Dehydratase | GDP-alpha-D-mannose(2-) -> GDP-4-dehydro-6-deoxy-alpha-D-mannose(2-) + H2O | cytosol | 4.2.1.47 | ECPA28_RS12220 or ECPA28_RS12135 | -
GDP-L-Fucose Synthase | GDP-4-dehydro-6-deoxy-alpha-D-mannose(2-) + H+ + NADPH -> GDP-L-fucose(2-) + NADP+ | cytosol | 1.1.1.271 | ECPA28_RS12140 or ECPA28_RS12225 | -
Alpha-galactosidase (EC 3.2.1.22) | H2O + mannotriose (beta-1,4) <-> D-Galactose + Melibiose | cytosol | 3.2.1.22 | ECPA28_RS01120 | -
L-rhamnose isomerase | L-Rhamnose <-> L-Rhamnulose | cytosol | 5.3.1.14 | ECPA28_RS02295 | -
rhamnulokinase | ATP + L-Rhamnulose -> ADP + H+ + L-Rhamnulose 1-phosphate | cytosol | 2.7.1.5 | ECPA28_RS02290 | -
L-sorbose 1-phosphate reductase | NADPH + L-Sorbose 1-phosphate <-> NADP+ + D-Sorbitol 6-phosphate | cytosol | 1.1.1.- | ECPA28_RS01720 | -
xylose isomerase | D-glucose <-> D-Fructose | cytosol | 5.3.1.5 | ECPA28_RS04130 | -
Hexokinase (D-Fructose:ATP) | ATP + D-Fructose -> ADP + D-Fructose 6-phosphate + H+ | cytosol | 2.7.1.1, 2.7.1.4 | - | -

Genes: ECPA28_RS07340, ECPA28_RS07995, ECPA28_RS07990, ECPA28_RS08005, ECPA28_RS12140, ECPA28_RS12225, ECPA28_RS12220, ECPA28_RS12135, ECPA28_RS04005, ECPA28_RS12235, ECPA28_RS12155, ECPA28_RS14780, ECPA28_RS01120, ECPA28_RS12160, ECPA28_RS12240, ECPA28_RS02295, ECPA28_RS02290, ECPA28_RS02300, ECPA28_RS01695, ECPA28_RS08485, ECPA28_RS01720, ECPA28_RS04130